UTI89 (PaulineGHG/aucomana): ubiquinol-7 biosynthesis (prokaryotic)
Organism: an organism or community that the file does not name
4 reactions and 4 genes.

1. RXN-9222
   all-trans-heptaprenyl diphosphate + 4-Hydroxybenzoate → 4-hydroxy-3-heptaprenylbenzoate + diphosphate  (cytosol)
   Genes: UTI89_C4610

2. RXN-9223
   H+ + 4-hydroxy-3-heptaprenylbenzoate → CO2 + 2-heptaprenylphenol  (cytosol)
   Genes: UTI89_C4428

3. RXN-9224
   2-heptaprenylphenol + dioxygen + NADPH + H+ → 3-(all-trans-heptaprenyl)benzene-1,2-diol + H2O + NADP+  (cytosol)
   Genes: UTI89_C4422

4. 3-demethylubiquinone-7 3-O-methyltransferase (RXN-9229)
   S-adenosyl-L-methionine + 3-demethylubiquinol-7 → H+ + ubiquinol-7 + S-adenosyl-L-homocysteine  (cytosol)
   Genes: UTI89_C2513